One subsystem of SRR9220042.asm1 (Gibbons-Lab/2021_microbiome_course_data), a genome-scale metabolic model of an organism or community that the file does not name: 404 reactions and 330 genes (part 1 of 3).
The model file names no subsystems; reactions are grouped by the subsystem or pathway that their identifiers have in BiGG, VMH, KEGG or MetaCyc, so a group may be only a fragment of its pathway.

1. 1,2 diacylglycerol transport via flipping (periplasm to cytoplasm, n-C14:0)
   1,2-Diacyl-sn-glycerol (ditetradecanoyl, n-C14:0) [periplasm] → 1,2-Diacyl-sn-glycerol (ditetradecanoyl, n-C14:0) [cytosol]

2. 1,2 diacylglycerol transport via flipping (periplasm to cytoplasm, n-C16:0)
   1,2-Diacyl-sn-glycerol (dihexadecanoyl, n-C16:0) [periplasm] → 1,2-Diacyl-sn-glycerol (dihexadecanoyl, n-C16:0) [cytosol]

3. 1,2 diacylglycerol transport via flipping (periplasm to cytoplasm, n-C18:0)
   1,2-Diacyl-sn-glycerol (dioctadecanoyl, n-C18:0) [periplasm] → 1,2-Diacyl-sn-glycerol (dioctadecanoyl, n-C18:0) [cytosol]

4. 1,2 diacylglycerol transport via flipping (periplasm to cytoplasm, n-C18:1)
   1,2-Diacyl-sn-glycerol (dioctadec-11-enoyl, n-C18:1) [periplasm] → 1,2-Diacyl-sn-glycerol (dioctadec-11-enoyl, n-C18:1) [cytosol]

5. (R)-Propane-1,2-diol facilitated transport (periplasm)
   (R)-Propane-1,2-diol [periplasm] ⇌ (R)-Propane-1,2-diol [cytosol]
   Genes: k141_0_29

6. (S)-Propane-1,2-diol facilitated transport (periplasm)
   (S)-Propane-1,2-diol [periplasm] ⇌ (S)-Propane-1,2-diol [cytosol]
   Genes: k141_0_29

7. 1,4-alpha-D-glucan transport via ABC system (periplasm)
   1,4-alpha-D-glucan [periplasm] + ATP [cytosol] + H2O [cytosol] → 1,4-alpha-D-glucan [cytosol] + ADP [cytosol] + H+ [cytosol] + Phosphate [cytosol]
   Genes: k141_248_10 and k141_248_11 and k141_248_8 and k141_248_9

8. 2,3-diaminopropionate transport in via proton symport
   2,3-diaminopropionate [periplasm] + H+ [periplasm] → 2,3-diaminopropionate [cytosol] + H+ [cytosol]

9. 2 5 diketo D gluconate transport via proton symport  reversible  periplasm
   2,5-diketo-D-gluconate [periplasm] + H+ [periplasm] → 2,5-diketo-D-gluconate [cytosol] + H+ [cytosol]

10. 2-Acyl-sn-glycero-3-phosphatidate (n-C12:0) transporter via facilitated diffusion (periplasm)
   2-dodecanoyl-sn-glycerol 3-phosphate [periplasm] → 2-dodecanoyl-sn-glycerol 3-phosphate [cytosol]
   Genes: k141_304_38

11. 2-Acyl-sn-glycero-3-phosphatidate (n-C14:1) transporter via facilitated diffusion (periplasm)
   2-tetradec-7-enoyl-sn-glycerol 3-phosphate [periplasm] → 2-tetradec-7-enoyl-sn-glycerol 3-phosphate [cytosol]
   Genes: k141_304_38

12. 2-Acyl-sn-glycero-3-phosphatidate (n-C16:1) transporter via facilitated diffusion (periplasm)
   2-hexadec-9-enoyl-sn-glycerol 3-phosphate [periplasm] → 2-hexadec-9-enoyl-sn-glycerol 3-phosphate [cytosol]
   Genes: k141_304_38

13. 2-Acyl-sn-glycero-3-phosphoethanolamine (n-C12:0) transporter via facilitated diffusion (periplasm)
   2-Acyl-sn-glycero-3-phosphoethanolamine (n-C12:0) [periplasm] → 2-Acyl-sn-glycero-3-phosphoethanolamine (n-C12:0) [cytosol]
   Genes: k141_304_38

14. 2-Acyl-sn-glycero-3-phosphoethanolamine (n-C14:0) transporter via facilitated diffusion (periplasm)
   2-Acyl-sn-glycero-3-phosphoethanolamine (n-C14:0) [periplasm] → 2-Acyl-sn-glycero-3-phosphoethanolamine (n-C14:0) [cytosol]
   Genes: k141_304_38

15. 2-Acyl-sn-glycero-3-phosphoethanolamine (n-C14:1) transporter via facilitated diffusion (periplasm)
   2-Acyl-sn-glycero-3-phosphoethanolamine (n-C14:1) [periplasm] → 2-Acyl-sn-glycero-3-phosphoethanolamine (n-C14:1) [cytosol]
   Genes: k141_304_38

16. 2-Acyl-sn-glycero-3-phosphoethanolamine (n-C16:0) transporter via facilitated diffusion (periplasm)
   2-Acyl-sn-glycero-3-phosphoethanolamine (n-C16:0) [periplasm] → 2-Acyl-sn-glycero-3-phosphoethanolamine (n-C16:0) [cytosol]
   Genes: k141_304_38

17. 2-Acyl-sn-glycero-3-phosphoethanolamine (n-C16:1) transporter via facilitated diffusion (periplasm)
   2-Acyl-sn-glycero-3-phosphoethanolamine (n-C16:1) [periplasm] → 2-Acyl-sn-glycero-3-phosphoethanolamine (n-C16:1) [cytosol]
   Genes: k141_304_38

18. 2-Acyl-sn-glycero-3-phosphoethanolamine (n-C18:0) transporter via facilitated diffusion (periplasm)
   2-Acyl-sn-glycero-3-phosphoethanolamine (n-C18:0) [periplasm] → 2-Acyl-sn-glycero-3-phosphoethanolamine (n-C18:0) [cytosol]
   Genes: k141_304_38

19. 2-Acyl-sn-glycero-3-phosphoethanolamine (n-C18:1) transporter via facilitated diffusion (periplasm)
   2-Acyl-sn-glycero-3-phosphoethanolamine (n-C18:1) [periplasm] → 2-Acyl-sn-glycero-3-phosphoethanolamine (n-C18:1) [cytosol]
   Genes: k141_304_38

20. 2-Acyl-sn-glycero-3-phosphoglycerol (n-C12:0) transporter via facilitated diffusion (periplasm)
   2-Acyl-sn-glycero-3-phosphoglycerol (n-C12:0) [periplasm] → 2-Acyl-sn-glycero-3-phosphoglycerol (n-C12:0) [cytosol]
   Genes: k141_304_38

21. 2-Acyl-sn-glycero-3-phosphoglycerol (n-C14:0) transporter via facilitated diffusion (periplasm)
   2-Acyl-sn-glycero-3-phosphoglycerol (n-C14:0) [periplasm] → 2-Acyl-sn-glycero-3-phosphoglycerol (n-C14:0) [cytosol]
   Genes: k141_304_38

22. 2-Acyl-sn-glycero-3-phosphoglycerol (n-C14:1) transporter via facilitated diffusion (periplasm)
   2-Acyl-sn-glycero-3-phosphoglycerol (n-C14:1) [periplasm] → 2-Acyl-sn-glycero-3-phosphoglycerol (n-C14:1) [cytosol]
   Genes: k141_304_38

23. 2-Acyl-sn-glycero-3-phosphoglycerol (n-C16:0) transporter via facilitated diffusion (periplasm)
   2-Acyl-sn-glycero-3-phosphoglycerol (n-C16:0) [periplasm] → 2-Acyl-sn-glycero-3-phosphoglycerol (n-C16:0) [cytosol]
   Genes: k141_304_38

24. 2-Acyl-sn-glycero-3-phosphoglycerol (n-C16:1) transporter via facilitated diffusion (periplasm)
   2-Acyl-sn-glycero-3-phosphoglycerol (n-C16:1) [periplasm] → 2-Acyl-sn-glycero-3-phosphoglycerol (n-C16:1) [cytosol]
   Genes: k141_304_38

25. 2-Acyl-sn-glycero-3-phosphoglycerol (n-C18:0) transporter via facilitated diffusion (periplasm)
   2-Acyl-sn-glycero-3-phosphoglycerol (n-C18:0) [periplasm] → 2-Acyl-sn-glycero-3-phosphoglycerol (n-C18:0) [cytosol]
   Genes: k141_304_38

26. 2-Acyl-sn-glycero-3-phosphoglycerol (n-C18:1) transporter via facilitated diffusion (periplasm)
   2-Acyl-sn-glycero-3-phosphoglycerol (n-C18:1) [periplasm] → 2-Acyl-sn-glycero-3-phosphoglycerol (n-C18:1) [cytosol]
   Genes: k141_304_38

27. 2 ketogluconate transporter
   2-Dehydro-D-gluconate [periplasm] + H+ [periplasm] → 2-Dehydro-D-gluconate [cytosol] + H+ [cytosol]
   Genes: k141_34_8

28. D Glycerate 2 phosphate phosphate antiporter periplasm
   D-Glycerate 2-phosphate [periplasm] + Phosphate [cytosol] → D-Glycerate 2-phosphate [cytosol] + Phosphate [periplasm]
   Genes: k141_136_54

29. H+/Isovalerate symport (periplasm)
   3-Methylbutanoic acid [periplasm] + H+ [periplasm] → 3-Methylbutanoic acid [cytosol] + H+ [cytosol]
   Genes: k141_45_137

30. Na+/Isovalerate symport (periplasm)
   3-Methylbutanoic acid [periplasm] + Sodium [periplasm] → 3-Methylbutanoic acid [cytosol] + Sodium [cytosol]
   Genes: k141_45_137

31. 3OXOADPt LPAREN pp RPAREN
   3-Oxoadipate [periplasm] + H+ [periplasm] → 3-Oxoadipate [cytosol] + H+ [cytosol]
   Genes: k141_40_68

32. 3 Phospho D glycerate phosphate antiporter periplasm
   3-Phospho-D-glycerate [periplasm] + Phosphate [cytosol] → 3-Phospho-D-glycerate [cytosol] + Phosphate [periplasm]
   Genes: k141_136_54

33. P-aminobenzoyl glutamate:H+ symporter
   4-aminobenzoyl-glutamate [periplasm] + H+ [periplasm] → 4-aminobenzoyl-glutamate [cytosol] + H+ [cytosol]
   Genes: k141_132_79

34. 4 hydroxyphenylacetate transport in via proton symport periplasm
   4-Hydroxyphenylacetate [periplasm] + H+ [periplasm] → 4-Hydroxyphenylacetate [cytosol] + H+ [cytosol]
   Genes: k141_136_42

35. 4 hydroxyphenylacetate transport in via proton symport periplasm
   4 Hydroxyphenylacetic acid C8H8O3 [periplasm] + H+ [periplasm] → 4 Hydroxyphenylacetic acid C8H8O3 [cytosol] + H+ [cytosol]
   Genes: k141_136_61

36. 4-hydroxy-L-threonine transport
   4-Hydroxy-L-threonine [periplasm] + H+ [periplasm] → 4-Hydroxy-L-threonine [cytosol] + H+ [cytosol]
   Genes: k141_267_21

37. 5-Dehydro-D-gluconate transport via proton symport, reversible (periplasm)
   5-Dehydro-D-gluconate [periplasm] + H+ [periplasm] → 5-Dehydro-D-gluconate [cytosol] + H+ [cytosol]
   Genes: k141_301_73

38. 5-Methylthio-D-ribose transport via proton symport (periplasm)
   5-Methylthio-D-ribose [periplasm] + H+ [periplasm] → 5-Methylthio-D-ribose [cytosol] + H+ [cytosol]

39. Acetoacetate transport via proton symport  (periplasm)
   Acetoacetate [periplasm] + H+ [periplasm] → Acetoacetate [cytosol] + H+ [cytosol]
   Genes: k141_136_33

40. Acetaldehyde reversible transport (periplasm)
   Acetaldehyde [periplasm] ⇌ Acetaldehyde [cytosol]
   Genes: none (spontaneous)

41. N-acetylneuraminate proton symport (periplasm)
   N-Acetylneuraminate [periplasm] + H+ [periplasm] → N-Acetylneuraminate [cytosol] + H+ [cytosol]
   Genes: k141_43_4

42. Citrate transport via sodium symport  periplasm
   Cis-Aconitate [periplasm] + Sodium [periplasm] → Cis-Aconitate [cytosol] + Sodium [cytosol]
   Genes: k141_129_73

43. Cisaconitate transport periplasm
   Cis-Aconitate [periplasm] → Cis-Aconitate [cytosol]
   Genes: k141_129_73

44. O-Acetyl-L-serine export via facilitated transport
   O-Acetyl-L-serine [cytosol] → O-Acetyl-L-serine [periplasm]
   Genes: k141_295_31 or k141_40_59

45. Acetate reversible transport via proton symport (periplasm)
   Acetate [periplasm] + H+ [periplasm] → Acetate [cytosol] + H+ [cytosol]
   Genes: k141_189_1 or k141_45_137

46. Na+/Acetate symport (periplasm)
   Acetate [periplasm] + Sodium [periplasm] → Acetate [cytosol] + Sodium [cytosol]
   Genes: k141_45_137

47. Acetate transport in via proton symport
   Acetate [periplasm] + 2 H+ [periplasm] → Acetate [cytosol] + 2 H+ [cytosol]
   Genes: k141_314_8

48. Adenine transport via proton symport (reversible) (periplasm)
   Adenine [periplasm] + H+ [periplasm] → Adenine [cytosol] + H+ [cytosol]
   Genes: k141_221_33 or k141_310_11

49. Adenosine transport in via proton symport (periplasm)
   Adenosine [periplasm] + H+ [periplasm] → Adenosine [cytosol] + H+ [cytosol]
   Genes: k141_10_6 or k141_211_18

50. AEP transport via ABC system periplasm
   2-Aminoethylphosphonate [periplasm] + ATP [cytosol] + H2O [cytosol] → 2-Aminoethylphosphonate [cytosol] + ADP [cytosol] + H+ [cytosol] + Phosphate [cytosol]
   Genes: k141_296_19 or (k141_189_60 and k141_311_149) or (k141_45_95 and k141_45_97)

51. Aminoimidazole riboside facilitated transport periplasm
   Aminoimidazole-riboside [periplasm] ⇌ Aminoimidazole-riboside [cytosol]

52. 2-oxoglutarate reversible transport via symport (periplasm)
   2-Oxoglutarate [periplasm] + H+ [periplasm] → 2-Oxoglutarate [cytosol] + H+ [cytosol]
   Genes: k141_40_68

53. D-alanyl-D-alanine (DalaDala) transport via ABC system (periplasm)
   D-Alanyl-D-alanine [periplasm] + ATP [cytosol] + H2O [cytosol] → ADP [cytosol] + D-Alanyl-D-alanine [cytosol] + H+ [cytosol] + Phosphate [cytosol]
   Genes: (k141_156_15 and k141_156_16 and k141_156_17 and k141_156_19) or (k141_134_11 and k141_134_6 and k141_134_7 and k141_134_8 and k141_134_9) or (k141_156_15 and k141_156_16 and k141_156_17 and k141_156_18 and k141_156_19)

54. Allantoin transport in via proton symport (periplasm)
   Allantoin [periplasm] + H+ [periplasm] → Allantoin [cytosol] + H+ [cytosol]
   Genes: k141_289_4

55. D-allose transport via ABC system (periplasm)
   D-Allose [periplasm] + ATP [cytosol] + H2O [cytosol] → ADP [cytosol] + D-Allose [cytosol] + H+ [cytosol] + Phosphate [cytosol]
   Genes: k141_45_112 and k141_45_113 and k141_45_114

56. Ampicilin transport  periplasm
   Ampicillin [periplasm] → Ampicillin [cytosol]

57. L-asparagine reversible transport via proton symport (periplasm)
   L-Asparagine [periplasm] + H+ [periplasm] → L-Asparagine [cytosol] + H+ [cytosol]
   Genes: k141_169_4

58. Arsenite efflux via ATP hydrolysis (periplasm), EC 3.6.3.16
   Arsenite [cytosol] + ATP [cytosol] + H2O [cytosol] → ADP [cytosol] + Arsenite [periplasm] + H+ [cytosol] + Phosphate [cytosol]
   Genes: k141_301_178

59. Arsenate reversible transport via symport (periplasm)
   Arsenate [periplasm] + H+ [periplasm] → Arsenate [cytosol] + H+ [cytosol]
   Genes: k141_121_2 or k141_301_158

60. L-aspartate transport via ABC system (periplasm), EC 3.6.3.21
   L-Aspartate [periplasm] + ATP [cytosol] + H2O [cytosol] → ADP [cytosol] + L-Aspartate [cytosol] + H+ [cytosol] + Phosphate [cytosol]
   Genes: (k141_280_1 and k141_280_2 and k141_280_3 and k141_280_4) or (k141_288_16 and k141_288_17 and k141_288_18 and k141_288_19)

61. L-aspartate uptake via facillitated diffusion
   L-Aspartate [periplasm] ⇌ L-Aspartate [cytosol]
   Genes: k141_105_11

62. Succinate:aspartate antiporter (periplasm)
   L-Aspartate [periplasm] + Succinate [cytosol] ⇌ L-Aspartate [cytosol] + Succinate [periplasm]
   Genes: k141_133_8 or k141_45_63 or k141_45_78

63. Succinate transport via diffusion in (periplasm)
   Succinate [periplasm] ⇌ Succinate [cytosol]
   Genes: k141_105_11

64. Citrate transport via succinate antiport (periplasm)
   Citrate [periplasm] + Succinate [cytosol] → Citrate [cytosol] + Succinate [periplasm]
   Genes: k141_133_17

65. Succinate transport via proton symport (2 H) (periplasm)
   2 H+ [periplasm] + Succinate [periplasm] → 2 H+ [cytosol] + Succinate [cytosol]
   Genes: k141_189_1 or k141_314_8

66. Succinate:fumarate antiporter (periplasm)
   Fumarate [periplasm] + Succinate [cytosol] ⇌ Fumarate [cytosol] + Succinate [periplasm]
   Genes: k141_133_8 or k141_45_63 or k141_45_78

67. Fumarate transport via diffusion in (periplasm)
   Fumarate [periplasm] ⇌ Fumarate [cytosol]
   Genes: k141_105_11

68. Succintate transport via proton symport (3 H) (periplasm)
   3 H+ [periplasm] + Succinate [periplasm] → 3 H+ [cytosol] + Succinate [cytosol]
   Genes: k141_45_63 or k141_45_78

69. Succinate:malate antiporter (periplasm)
   L-Malate [periplasm] + Succinate [cytosol] ⇌ L-Malate [cytosol] + Succinate [periplasm]
   Genes: k141_133_8 or k141_45_63 or k141_45_78

70. Succinate:D-tartrate antiporter (periplasm)
   Succinate [cytosol] + D-tartrate [periplasm] ⇌ Succinate [periplasm] + D-tartrate [cytosol]
   Genes: k141_45_78

71. Tartrate/succinate antiporter (periplasm)
   Succinate [cytosol] + L-tartrate [periplasm] ⇌ Succinate [periplasm] + L-tartrate [cytosol]
   Genes: k141_137_16

72. Aspartate transport via proton symport (2 H) (periplasm)
   L-Aspartate [periplasm] + 2 H+ [periplasm] → L-Aspartate [cytosol] + 2 H+ [cytosol]
   Genes: k141_314_8

73. L-asparate transport via proton symport (3 H) (periplasm)
   L-Aspartate [periplasm] + 3 H+ [periplasm] → L-Aspartate [cytosol] + 3 H+ [cytosol]
   Genes: k141_45_63 or k141_45_78

74. L-aspartate transport in via proton symport (periplasm)
   L-Aspartate [periplasm] + H+ [periplasm] → L-Aspartate [cytosol] + H+ [cytosol]
   Genes: k141_45_127

75. Beta-alanine transport in via proton symport (periplasm)
   Beta-Alanine [periplasm] + H+ [periplasm] → Beta-Alanine [cytosol] + H+ [cytosol]
   Genes: k141_129_31 or k141_141_6 or k141_25_12

76. Butanesulfonate transport via ABC system (periplasm)
   ATP [cytosol] + Butanesulfonate [periplasm] + H2O [cytosol] → ADP [cytosol] + Butanesulfonate [cytosol] + H+ [cytosol] + Phosphate [cytosol]
   Genes: k141_168_21 or k141_17_28 or (k141_168_21 and k141_168_22) or (k141_17_25 and k141_17_28) or (k141_168_20 and k141_168_21 and k141_168_22) or (k141_17_25 and k141_17_26 and k141_17_28)

77. Butyrate transport via proton symport, reversible (periplasm)
   Butyrate (n-C4:0) [periplasm] + H+ [periplasm] → Butyrate (n-C4:0) [cytosol] + H+ [cytosol]
   Genes: k141_136_33 or k141_45_137

78. Butyrate transport via sodium symport (periplasm)
   Butyrate (n-C4:0) [periplasm] + Sodium [periplasm] → Butyrate (n-C4:0) [cytosol] + Sodium [cytosol]
   Genes: k141_45_137

79. Benzoate transport in via proton symport (periplasm)
   Benzoate [periplasm] + H+ [periplasm] → Benzoate [cytosol] + H+ [cytosol]
   Genes: k141_168_12

80. Benzoate transport in via proton symport  2H
   Benzoate [periplasm] + 2 H+ [periplasm] → Benzoate [cytosol] + 2 H+ [cytosol]
   Genes: k141_314_8

81. Calcium transport via ABC system (periplasm), EC 3.6.3.8
   ATP [cytosol] + Calcium [periplasm] + H2O [cytosol] → ADP [cytosol] + Calcium [cytosol] + H+ [cytosol] + Phosphate [cytosol]
   Genes: k141_273_9

82. L-Cysteinylglycine (Cys-Gly) transport via ABC system (periplasm)
   ATP [cytosol] + Cys Gly [periplasm] + H2O [cytosol] → ADP [cytosol] + Cys Gly [cytosol] + H+ [cytosol] + Phosphate [cytosol]
   Genes: k141_134_11 and k141_134_6 and k141_134_7 and k141_134_8 and k141_134_9

83. Choline transport via ABC system (periplasm)
   ATP [cytosol] + Choline [periplasm] + H2O [cytosol] → ADP [cytosol] + Choline [cytosol] + H+ [cytosol] + Phosphate [cytosol]
   Genes: (k141_141_22 and k141_141_23) or (k141_39_16 and k141_39_17) or (k141_39_16 and k141_39_17 and k141_39_18) or (k141_39_16 and k141_39_17 and k141_39_18 and k141_39_19)

84. Choline transport via proton symport (periplasm)
   Choline [periplasm] + H+ [periplasm] → Choline [cytosol] + H+ [cytosol]
   Genes: k141_194_108 or k141_262_2

85. Choline  sodium cotransport
   Choline [periplasm] + Sodium [periplasm] → Choline [cytosol] + Sodium [cytosol]
   Genes: k141_262_2

86. Citrate transport via sodium symport  periplasm
   Citrate [periplasm] + Sodium [periplasm] → Citrate [cytosol] + Sodium [cytosol]
   Genes: k141_129_73

87. Citrate proton symport periplasm
   Citrate [periplasm] + H+ [periplasm] → Citrate [cytosol] + H+ [cytosol]
   Genes: k141_40_68 or k141_9_11

88. Citrate transport periplasm
   Citrate [periplasm] → Citrate [cytosol]
   Genes: k141_129_73

89. Chloramphenicol transport via diffusion  periplasm to cytosol
   Chloramphenicol [periplasm] → Chloramphenicol [cytosol]

90. CO2 transporter via diffusion (periplasm)
   CO2 [periplasm] ⇌ CO2 [cytosol]
   Genes: none (spontaneous)

91. Coprogen transport via ABC system (periplasm)
   ATP [cytosol] + Coprogen [periplasm] + H2O [cytosol] → ADP [cytosol] + Coprogen [cytosol] + H+ [cytosol] + Phosphate [cytosol]
   Genes: k141_31_18 and k141_31_19 and k141_31_20

92. Creatine transport via proton symport  reversible  periplasm
   Creatine cytosol [periplasm] + H+ [periplasm] → Creatine cytosol [cytosol] + H+ [cytosol]
   Genes: k141_45_90

93. L-carnitine transport via ABC system (periplasm)
   ATP [cytosol] + L-Carnitine [periplasm] + H2O [cytosol] → ADP [cytosol] + L-Carnitine [cytosol] + H+ [cytosol] + Phosphate [cytosol]
   Genes: (k141_141_22 and k141_141_23) or (k141_39_16 and k141_39_17) or (k141_141_22 and k141_141_23 and k141_141_24)

94. L-carnitine outward transport (H+ antiport)
   L-Carnitine [periplasm] + H+ [periplasm] → L-Carnitine [cytosol] + H+ [cytosol]
   Genes: k141_45_90

95. Carnitine/butyrobetaine antiporter (periplasm)
   L-Carnitine [periplasm] + Gamma-butyrobetaine [cytosol] → L-Carnitine [cytosol] + Gamma-butyrobetaine [periplasm]
   Genes: k141_189_34

96. Cytosine transport in via proton symport (periplasm)
   Cytosine [periplasm] + H+ [periplasm] → Cytosine [cytosol] + H+ [cytosol]
   Genes: k141_129_63

97. Crotonobetaine transport via ABC system (periplasm)
   ATP [cytosol] + Crotonobetaine [periplasm] + H2O [cytosol] → ADP [cytosol] + Crotonobetaine [cytosol] + H+ [cytosol] + Phosphate [cytosol]
   Genes: k141_141_22 and k141_141_23 and k141_141_24

98. Cronobetaine outward transport (H+ antiport)
   Crotonobetaine [periplasm] + H+ [periplasm] ⇌ Crotonobetaine [cytosol] + H+ [cytosol]
   Genes: k141_45_90

99. Copper transport via ABC system (periplasm), EC 3.6.3.4
   ATP [cytosol] + Copper [periplasm] + H2O [cytosol] → ADP [cytosol] + Copper [cytosol] + H+ [cytosol] + Phosphate [cytosol]
   Genes: k141_289_33 or (k141_177_41 and k141_177_42)

100. Cyanate transport via proton symport  periplasm
   Hydrogen cyanide [periplasm] + H+ [periplasm] → Hydrogen cyanide [cytosol] + H+ [cytosol]
   Genes: k141_194_98

101. Cyanate transport via proton symport (periplasm)
   Cyanate [periplasm] + H+ [periplasm] → Cyanate [cytosol] + H+ [cytosol]

102. D-cysteine uptake via ABC system (periplasm)
   ATP [cytosol] + D-Cysteine [periplasm] + H2O [cytosol] → ADP [cytosol] + D-Cysteine [cytosol] + H+ [cytosol] + Phosphate [cytosol]

103. Cytidine transport in via proton symport (periplasm)
   Cytidine [periplasm] + H+ [periplasm] → Cytidine [cytosol] + H+ [cytosol]
   Genes: k141_10_6 or k141_211_18

104. Co transport via diffusion (periplasm to cytosol)
   Carbon monoxide [periplasm] ⇌ Carbon monoxide [cytosol]
   Genes: none (spontaneous)

105. Deoxyadenosine transport in via proton symport (periplasm)
   Deoxyadenosine [periplasm] + H+ [periplasm] → Deoxyadenosine [cytosol] + H+ [cytosol]
   Genes: k141_10_6 or k141_211_18

106. D-alanine transport via ABC peptide transporter
   D-Alanine [periplasm] + ATP [cytosol] + H2O [cytosol] → ADP [cytosol] + D-Alanine [cytosol] + H+ [cytosol] + Phosphate [cytosol]
   Genes: k141_301_113 and k141_301_114 and k141_301_115 and k141_301_116 and k141_301_119

107. D-alanine transport in via proton symport (periplasm)
   D-Alanine [periplasm] + H+ [periplasm] → D-Alanine [cytosol] + H+ [cytosol]
   Genes: k141_129_31 or k141_25_12

108. M-diaminopimelic acid ABC transport (periplasm)
   Meso-2,6-Diaminoheptanedioate [periplasm] + ATP [cytosol] + H2O [cytosol] → Meso-2,6-Diaminoheptanedioate [cytosol] + ADP [cytosol] + H+ [cytosol] + Phosphate [cytosol]
   Genes: k141_177_96

109. Deoxycytidine transport in via proton symport (periplasm)
   Deoxycytidine [periplasm] + H+ [periplasm] → Deoxycytidine [cytosol] + H+ [cytosol]
   Genes: k141_10_6 or k141_211_18

110. 2-dehydro-3-deoxy-D-gluconate transport via proton symport, reversible (periplasm)
   2-Dehydro-3-deoxy-D-gluconate [periplasm] + H+ [periplasm] → 2-Dehydro-3-deoxy-D-gluconate [cytosol] + H+ [cytosol]
   Genes: k141_0_10 or k141_0_11

111. Deoxyguanosine transport in via proton symport (periplasm)
   Deoxyguanosine [periplasm] + H+ [periplasm] → Deoxyguanosine [cytosol] + H+ [cytosol]
   Genes: k141_10_6

112. Dihydroxyacetone transport via facilitated diffusion (periplasm)
   Dihydroxyacetone [periplasm] ⇌ Dihydroxyacetone [cytosol]

113. Deoxyinosine transport in via proton symport (periplasm)
   Deoxyinosine [periplasm] + H+ [periplasm] → Deoxyinosine [cytosol] + H+ [cytosol]
   Genes: k141_10_6

114. Deoxy D ribose transport via proton symport periplasm
   Deoxyribose [periplasm] + H+ [periplasm] → Deoxyribose [cytosol] + H+ [cytosol]
   Genes: k141_304_75

115. D-serine transport in via proton symport (periplasm)
   H+ [periplasm] + D-Serine [periplasm] → H+ [cytosol] + D-Serine [cytosol]
   Genes: k141_129_31 or k141_25_12

116. Deoxyuridine transport in via proton symport (periplasm)
   Deoxyuridine [periplasm] + H+ [periplasm] → Deoxyuridine [cytosol] + H+ [cytosol]
   Genes: k141_10_6 or k141_211_18

117. 1-deoxy-d-xyluose transport
   1-deoxy-D-xylulose [periplasm] + H+ [periplasm] → 1-deoxy-D-xylulose [cytosol] + H+ [cytosol]

118. D-lactate transport via proton symport (periplasm)
   H+ [periplasm] + D-Lactate [periplasm] → H+ [cytosol] + D-Lactate [cytosol]
   Genes: k141_29_41 or k141_310_60

119. Ethanolamine transport in via proton symport
   Ethanolamine [periplasm] + H+ [periplasm] → Ethanolamine [cytosol] + H+ [cytosol]
   Genes: k141_296_40

120. Ethanesulfonate transport via ABC system (periplasm)
   ATP [cytosol] + Ethanesulfonate [periplasm] + H2O [cytosol] → ADP [cytosol] + Ethanesulfonate [cytosol] + H+ [cytosol] + Phosphate [cytosol]
   Genes: k141_168_21 or k141_17_28 or (k141_168_21 and k141_168_22) or (k141_17_25 and k141_17_28) or (k141_168_20 and k141_168_21 and k141_168_22) or (k141_17_25 and k141_17_26 and k141_17_28)

121. Ethanol reversible transport via diffusion (periplasm)
   Ethanol [periplasm] ⇌ Ethanol [cytosol]
   Genes: none (spontaneous)

122. Fructose-6-phosphate transport via phosphate antiport (periplasm)
   D-Fructose 6-phosphate [periplasm] + 2 Phosphate [cytosol] → D-Fructose 6-phosphate [cytosol] + 2 Phosphate [periplasm]
   Genes: k141_272_3

123. Fatty-acid--CoA ligase (butanoate transport via vectoral Co-A coupling)
   ATP [cytosol] + Butyrate (n-C4:0) [periplasm] + CoA [cytosol] + H+ [periplasm] → AMP [cytosol] + Butanoyl-CoA [cytosol] + H+ [cytosol] + Diphosphate [cytosol]
   Genes: k141_194_6

124. Fatty-acid--CoA ligase (isovalerate transport via vectoral Co-A coupling)
   3-Methylbutanoic acid [periplasm] + ATP [cytosol] + CoA [cytosol] + H+ [periplasm] → AMP [cytosol] + H+ [cytosol] + Isovaleryl-CoA [cytosol] + Diphosphate [cytosol]
   Genes: k141_194_6

125. Fatty-acid--CoA ligase (pentanoate / valerate transport via vectoral Co-A coupling)
   ATP [cytosol] + CoA [cytosol] + H+ [periplasm] + Pentanoate [periplasm] → AMP [cytosol] + H+ [cytosol] + Diphosphate [cytosol] + Pentanoyl-CoA [cytosol]
   Genes: k141_194_112 or k141_194_6

126. FAD transporter, periplasm
   FAD [cytosol] → FAD [periplasm]
   Genes: k141_9_8

127. Formaldehyde transport via diffusion (periplasm)
   Formaldehyde [periplasm] ⇌ Formaldehyde [cytosol]
   Genes: none (spontaneous)

128. Iron (III) transport via ABC system (GTP) (periplasm)
   Iron (Fe3+) [periplasm] + GTP [cytosol] + H2O [cytosol] → Iron (Fe3+) [cytosol] + GDP [cytosol] + H+ [cytosol] + Phosphate [cytosol]
   Genes: k141_301_68

129. Enterochelin transport2 via ABC system periplasm
   ATP [cytosol] + Enterochelin [cytosol] + H2O [cytosol] → ADP [cytosol] + Enterochelin [periplasm] + H+ [cytosol] + Phosphate [cytosol]
   Genes: k141_17_6 or k141_253_14

130. Enterochelin transport (secretion)
   Enterochelin [cytosol] + H+ [periplasm] → Enterochelin [periplasm] + H+ [cytosol]
   Genes: k141_133_37

131. FMN transporter, periplasm
   FMN C17H19N4O9P [cytosol] → FMN C17H19N4O9P [periplasm]
   Genes: k141_9_8

132. Formamide transport
   Formamide [cytosol] ⇌ Formamide [periplasm]

133. D-fructuronate transport via proton symport, reversible (periplasm)
   D-Fructuronate [periplasm] + H+ [periplasm] → D-Fructuronate [cytosol] + H+ [cytosol]
   Genes: k141_8_11

134. L-fucose transport via proton symport (periplasm)
   L-Fucose [periplasm] + H+ [periplasm] → L-Fucose [cytosol] + H+ [cytosol]
   Genes: k141_304_75

135. Fumarate transport via proton symport (2 H) (periplasm)
   Fumarate [periplasm] + 2 H+ [periplasm] → Fumarate [cytosol] + 2 H+ [cytosol]
   Genes: k141_314_8

136. Fumarate transport via proton symport (3 H) (periplasm)
   Fumarate [periplasm] + 3 H+ [periplasm] → Fumarate [cytosol] + 3 H+ [cytosol]
   Genes: k141_133_8 or k141_45_63 or k141_45_78

137. Sn-glycerol-3-phosphocholine transport via ABC system (periplasm)
   ATP [cytosol] + Sn-Glycero-3-phosphocholine [periplasm] + H2O [cytosol] → ADP [cytosol] + Sn-Glycero-3-phosphocholine [cytosol] + H+ [cytosol] + Phosphate [cytosol]
   Genes: k141_301_108 and k141_301_109 and k141_301_110 and k141_301_111

138. Sn-glycerol-3-phosphoethanolamine transport via ABC system (periplasm)
   ATP [cytosol] + Sn-Glycero-3-phosphoethanolamine [periplasm] + H2O [cytosol] → ADP [cytosol] + Sn-Glycero-3-phosphoethanolamine [cytosol] + H+ [cytosol] + Phosphate [cytosol]
   Genes: k141_301_108 and k141_301_109 and k141_301_110 and k141_301_111

139. Sn-glycerol-3-phosphoglycerol transport via ABC system (periplasm)
   ATP [cytosol] + Glycerophosphoglycerol [periplasm] + H2O [cytosol] → ADP [cytosol] + Glycerophosphoglycerol [cytosol] + H+ [cytosol] + Phosphate [cytosol]
   Genes: k141_301_108 and k141_301_109 and k141_301_110 and k141_301_111

140. Sn-glycerol-3-phosphoethanolamine transport via ABC system (periplasm)
   ATP [cytosol] + Sn-Glycero-3-phospho-1-inositol [periplasm] + H2O [cytosol] → ADP [cytosol] + Sn-Glycero-3-phospho-1-inositol [cytosol] + H+ [cytosol] + Phosphate [cytosol]
   Genes: k141_301_108 and k141_301_109 and k141_301_110 and k141_301_111

141. Sn-glycerol-3-phosphoserine transport via ABC system (periplasm)
   ATP [cytosol] + Glycerophosphoserine [periplasm] + H2O [cytosol] → ADP [cytosol] + Glycerophosphoserine [cytosol] + H+ [cytosol] + Phosphate [cytosol]
   Genes: k141_301_108 and k141_301_109 and k141_301_110 and k141_301_111

142. Glucose-6-phosphate transport via phosphate antiport (periplasm)
   D-Glucose 6-phosphate [periplasm] + 2 Phosphate [cytosol] → D-Glucose 6-phosphate [cytosol] + 2 Phosphate [periplasm]
   Genes: k141_272_3

143. L-galactonate transport via proton symport (periplasm)
   L-Galactonate [periplasm] + H+ [periplasm] → L-Galactonate [cytosol] + H+ [cytosol]
   Genes: k141_0_67 or k141_312_7

144. D-galactonate transport via proton symport (periplasm)
   D-Galactonate [periplasm] + H+ [periplasm] → D-Galactonate [cytosol] + H+ [cytosol]
   Genes: k141_34_8

145. D-galactarte transport via proton symport, reversible (periplasm)
   D-Galactarate [periplasm] + H+ [periplasm] → D-Galactarate [cytosol] + H+ [cytosol]
   Genes: k141_136_61 or k141_267_29 or k141_304_87 or k141_34_8

146. D-galacturonate transport via proton symport, reversible (periplasm)
   D-Galacturonate [periplasm] + H+ [periplasm] → D-Galacturonate [cytosol] + H+ [cytosol]
   Genes: k141_284_5 or (k141_10_15 and k141_10_17)

147. D-galactose transport via ABC system (periplasm), EC 3.6.3.17
   ATP [cytosol] + D-Galactose [periplasm] + H2O [cytosol] → ADP [cytosol] + D-Galactose [cytosol] + H+ [cytosol] + Phosphate [cytosol]
   Genes: (k141_227_15 and k141_227_16 and k141_227_17) or (k141_273_21 and k141_273_22 and k141_273_24) or (k141_273_21 and k141_273_22 and k141_273_23 and k141_273_24)

148. D-galactose transport in via proton symport (periplasm)
   D-Galactose [periplasm] + H+ [periplasm] → D-Galactose [cytosol] + H+ [cytosol]
   Genes: k141_10_30

149. D-Glucosamine 6-phosphate transport via phosphate antiport (periplasm)
   D-Glucosamine 6-phosphate [periplasm] + 2 Phosphate [cytosol] → D-Glucosamine 6-phosphate [cytosol] + 2 Phosphate [periplasm]
   Genes: k141_272_3

Subsystem: Transport, Inner Membrane